Cysteine and methionine metabolism in an organism or community that the file does not name
Subsystem of S32_minglc_871_04-11-2021 (andreas-wagner-uzh/community-assembly-2022), a genome-scale metabolic model of an organism or community that the file does not name. It holds 12 reactions.
The model file names no subsystems; reactions are grouped by the subsystem or pathway that their identifiers have in BiGG, VMH, KEGG or MetaCyc, so a group may be only a fragment of its pathway.

- L-Cysteine => D-Cysteine in the cytosol. L-2-Amino-3-mercaptopropionic acid racemase, no gene assigned.
- H2O + L-Cysteine <=> NH3 + Pyruvate + H2S in the cytosol. L-Cysteine L-homocysteine-lyase (deaminating), no gene assigned.
- H2S + O-Succinyl-L-homoserine => Succinate + Homocysteine in the cytosol. O-Succinyl-L-homoserine succinate-lyase (adding cysteine), no gene assigned.
- 3-phosphoadenylylsulfate + 2 H+ + Dehydroalanine => Adenosine 3-5-bisphosphate + L-Cysteate in the cytosol. 3'-Phosphoadenylylsulfate:2-Aminoacrylate sulfotransferase, no gene assigned.
- O2 + L-Cysteine => 3sala in the cytosol. L-Cysteine:oxygen oxidoreductase, no gene assigned.
- 2-Oxoglutarate + L-Cysteine <=> 2-Aminoglutaric acid + mercppyr in the cytosol. L-Cysteine:2-oxoglutarate aminotransferase, no gene assigned.
- NAD + (S)-3-Sulfolactate <=> NADH + H+ + 3-Sulfopyruvate in the cytosol. (R)-2-Hydroxyacid:NAD+ oxidoreductase, no gene assigned.
- H2O + S-Adenosyl-homocysteine => Homocysteine + adn in the cytosol. S-Adenosyl-L-homocysteine hydrolase, no gene assigned.
- O2 + 1,2-dihydroxy-3-keto-5-methylthiopentene => for + 4-methylthio 2-oxobutyrate in the cytosol. 1,2-dihydroxy-5-(methylthio)pent-1-en-3-one:oxygen oxidoreductase, no gene assigned.
- Phosphate + 5mta => Adenine + methylthioribose-1-phosphate in the cytosol. 5'-Methylthioadenosine:orthophosphate, no gene assigned.
- Acetyl-CoA + hom-L => CoA + O-Acetyl-L-homoserine in the cytosol. Acetyl-CoA:L-homoserine O-acetyltransferase, no gene assigned.
- L-Cysteine + O-Acetyl-L-homoserine => Acetate + (2R)-2-azaniumyl-4-{[(2R)-2-azaniumyl-2-carboxylatoethyl]sulfanyl}butanoate in the cytosol. O-Acetyl-L-homoserine succinate-lyase (adding cysteine), no gene assigned.